Organism: Rattus norvegicus
Category: Metabolic

## Description
A triglyceride (TG, triacylglycerol, TAG, or triacylglyceride) is an ester derived from glycerol and three fatty acids. Triglycerides are the main constituents of body fat in humans and other animals, as well as vegetable fat. They are also present in the blood to enable the bidirectional transference of adipose fat and blood glucose from the liver, and are a major component of human skin oils (Wikipedia). De novo biosynthesis of triglycerides is also known as the phosphatidic acid pathway, and it is mainly associated with the liver and adipose tissue. All membrane-localized enzymes are coloured dark green in the image. First, dihydroxyacetone phosphate (or glycerone phosphate) from glycolysis is used by the cytosolic enzyme glycerol-3-phosphate dehydrogenase [NAD(+)] to synthesize sn-glycerol 3-phosphate. Second, the mitochondrial outer membrane enzyme glycerol-3-phosphate acyltransferase esterifies an acyl-group to the sn-1 position of sn-glycerol 3-phosphate to form 1-acyl-sn-glycerol 3-phosphate (lysophosphatidic acid or LPA). The next three steps are localized to the endoplasmic reticulum membrane. The enzyme 1-acyl-sn-glycerol-3-phosphate acyltransferase converts LPA into phosphatidic acid (1,2-diacyl-sn-glycerol 3-phosphate) by esterifying an acyl-group to the sn-2 position of the glycerol backbone. Next, magnesium-dependent phosphatidate phosphatase catalyzes the conversion of phosphatidic acid into diacylglycerol. Last, the enzyme diacylglycerol O-acyltransferase synthesizes triacylglycerol from diacylglycerol and a fatty acyl-CoA.

## Steps
1. NADH + Dihydroxyacetone phosphate + Hydrogen Ion => NAD + Glycerol 3-phosphate; catalyst: Glycerol-3-phosphate dehydrogenase [NAD(+)], cytoplasmic (Gpd1l)
2. Heneicosanoyl-CoA + Glycerol 3-phosphate => Coenzyme A + LPA(21:0/0:0); catalyst: Glycerol-3-phosphate acyltransferase 2, mitochondrial (Gpat2)
3. Transport: LPA(21:0/0:0) [Mitochondrial Outer Membrane] => LPA(21:0/0:0) [Endoplasmic Reticulum Membrane]
4. Anteisoheptadecanoyl-CoA + LPA(21:0/0:0) => Coenzyme A + PA(21:0/a-17:0); catalyst: 1-acylglycerol-3-phosphate O-acyltransferase 1
5. Water + PA(21:0/a-17:0) => DG(21:0/a-17:0/0:0) + Phosphate; catalyst: Lipin 2
6. DG(21:0/a-17:0/0:0) + Isooctadecanoyl-CoA => Coenzyme A + TG(21:0/a-17:0/i-18:0); catalyst: Diacylglycerol O-acyltransferase (Dgat1)

## Linked pathways
Glycolysis via Dihydroxyacetone phosphate

## Proteins
Glycerol-3-phosphate dehydrogenase [NAD(+)] (Gpd1l, D3ZAP9); Glycerol-3-phosphate acyltransferase 2, mitochondrial (Gpat2, D3ZI76); 1-acylglycerol-3-phosphate O-acyltransferase 1; Lipin 2; Diacylglycerol O-acyltransferase 1 (Dgat1, Q9ERM3)

## Metabolites
Anteisoheptadecanoyl-CoA; Coenzyme A; DG(21:0/a-17:0/0:0); Dihydroxyacetone phosphate; Glycerol 3-phosphate; Heneicosanoyl-CoA; Hydrogen Ion; Isooctadecanoyl-CoA; LPA(21:0/0:0); NAD; NADH; PA(21:0/a-17:0); Phosphate; TG(21:0/a-17:0/i-18:0); Water

Pathway: De Novo Triacylglycerol Biosynthesis TG(21:0/a-17:0/i-18:0) (SMP0105942, PW106983)